One carbon pool by folate in Ligilactobacillus ruminis
Subsystem of Lactobacillus_ruminis (ChildrenGutMicrobialGEMs), a genome-scale metabolic model of Ligilactobacillus ruminis. It holds 8 reactions.

reaction | equation | compartment | EC | gene rule | PMID
5-methyltetrahydrofolate:NADP+ oxidoreductase | NADP + 5-Methyltetrahydrofolate <-> H+ + NADPH + 5-10-Methylenetetrahydrofolate | cytosol | 1.5.1.20 | - | -
5-methyltetrahydrofolate:NAD+ oxidoreductase | NAD + 5-Methyltetrahydrofolate <-> H+ + NADH + 5-10-Methylenetetrahydrofolate | cytosol | 1.5.1.20 | - | -
5,10-methylenetetrahydrofolate:NADP+ oxidoreductase | NADP + 5-10-Methylenetetrahydrofolate <-> NADPH + 5-10-Methenyltetrahydrofolate | cytosol | 1.5.1.5 | - | -
5,10-Methenyltetrahydrofolate 5-hydrolase(decyclizing) | H2O + 5-10-Methenyltetrahydrofolate <-> H+ + 10-Formyltetrahydrofolate | cytosol | 3.5.4.9 | - | -
Formate:tetrahydrofolate ligase (ADP-forming) | ATP + Formate + Tetrahydrofolate <-> ADP + Phosphate + 10-Formyltetrahydrofolate | cytosol | 3.5.4.9 | - | -
5-Formyltetrahydrofolate cyclo-ligase (ADP-forming) | ATP + 5-Formyltetrahydrofolate -> ADP + Phosphate + 5-10-Methenyltetrahydrofolate | cytosol | 6.3.3.2 | - | -
5,6,7,8-Tetrahydrofolate:NADP+ oxidoreductase | NADP + Tetrahydrofolate <-> H+ + NADPH + Dihydrofolate | cytosol | 1.5.1.3 | - | -
Dihydrofolate:NADP+ oxidoreductase | NADP + Dihydrofolate <-> H+ + NADPH + Folate | cytosol | 1.5.1.3 | - | -